Beta oxidation of di-unsaturated fatty acids (n-6) (mitochondrial) in Homo sapiens
Subsystem of model_modified (SysBioChalmers/EnzymeConstrained_humanModels), a genome-scale metabolic model of Homo sapiens. It holds 19 reactions and 15 genes.

1. HMR_3275, EC 1.3.8.7, 1.3.8.8, 1.3.8.9, 1.3.99.-
   FAD + linoleoyl-CoA -> FADH2 + trans,cis,cis-2,9,12-octadecatrienoyl-CoA  (mitochondria)
   Genes: ACADVL or ACADM or ACAD9
   Evidence: PMID 8973539, 10407780, 11356167

2. HMR_3277, EC 4.2.1.17
   H2O + trans,cis,cis-2,9,12-octadecatrienoyl-CoA -> (3S)-3-hydroxylinoleoyl-CoA  (mitochondria)
   Genes: HADHA and EHHADH and ECHS1
   Evidence: PMID 9920399, 10407780, 7923814, 9568246

3. HMR_3278, EC 1.1.1.35, 1.1.1.211
   (3S)-3-hydroxylinoleoyl-CoA + NAD+ -> 3-oxolinoleoyl-CoA + H+ + NADH  (mitochondria)
   Genes: HSD17B10 and HADHA and HADH
   Evidence: PMID 7846063

4. HMR_3279, EC 2.3.1.16, 1.1.1.211
   3-oxolinoleoyl-CoA + CoA -> acetyl-CoA + cis,cis-palmito-7,10-dienoyl-CoA  (mitochondria)
   Genes: HADHA and HADHB and ACAA2
   Evidence: PMID 10407780, 9920399, 7923814, 9568246

5. HMR_3280, EC 1.3.8.7, 1.3.8.8, 1.3.8.9, 1.3.99.-
   cis,cis-palmito-7,10-dienoyl-CoA + FAD -> FADH2 + trans,cis,cis-2,7,10-hexadecatrienoyl-CoA  (mitochondria)
   Genes: ACADVL or ACADM or ACAD9
   Evidence: PMID 8973539, 10407780, 11356167

6. HMR_3281, EC 4.2.1.17
   H2O + trans,cis,cis-2,7,10-hexadecatrienoyl-CoA -> (3S)-3-hydroxy-cis,cis-palmito-7,10-dienoyl-CoA  (mitochondria)
   Genes: HADHA and EHHADH and ECHS1
   Evidence: PMID 9920399, 9568246, 7923814, 10407780, 7775433

7. HMR_3282, EC 1.1.1.35, 1.1.1.211
   (3S)-3-hydroxy-cis,cis-palmito-7,10-dienoyl-CoA + NAD+ -> 3-oxo-cis,cis-7,10-hexadecadienoyl-CoA + H+ + NADH  (mitochondria)
   Genes: HSD17B10 and HADHA and HADH
   Evidence: PMID 10407780, 7775433

8. HMR_3283, EC 2.3.1.16, 1.1.1.211
   3-oxo-cis,cis-7,10-hexadecadienoyl-CoA + CoA -> acetyl-CoA + cis,cis-myristo-5,8-dienoyl-CoA  (mitochondria)
   Genes: HADHA and HADHB and ACAA2
   Evidence: PMID 10407780, 9568246, 7923814, 9920399, 7775433

9. HMR_3284, EC 1.3.8.7, 1.3.8.8, 1.3.8.9, 1.3.99.-
   cis,cis-myristo-5,8-dienoyl-CoA + FAD -> FADH2 + trans-2-cis,cis-5,8-tetradecatrienoyl-CoA  (mitochondria)
   Genes: ACADVL or ACADM or ACAD9
   Evidence: PMID 8973539, 10407780, 11356167

10. HMR_3285, EC 4.2.1.17
   H2O + trans-2-cis,cis-5,8-tetradecatrienoyl-CoA -> 3(S)-hydroxy-(5Z,8Z)-tetradecadienoyl-CoA  (mitochondria)
   Genes: HADHA and EHHADH and ECHS1

11. HMR_3286, EC 1.1.1.35, 1.1.1.211
   3(S)-hydroxy-(5Z,8Z)-tetradecadienoyl-CoA + NAD+ -> 3-oxo-cis,cis-5,8-tetradecadienoyl-CoA + H+ + NADH  (mitochondria)
   Genes: HSD17B10 and HADHA and HADH

12. HMR_3287, EC 2.3.1.16, 1.1.1.211
   3-oxo-cis,cis-5,8-tetradecadienoyl-CoA + CoA -> acetyl-CoA + cis,cis-3,6-dodecadienoyl-CoA  (mitochondria)
   Genes: HADHA and HADHB and ACAA2

13. HMR_3288, EC 5.3.3.8, 5.3.3.-
   cis,cis-3,6-dodecadienoyl-CoA + FAD -> FADH2 + trans,cis-lauro-2,6-dienoyl-CoA  (mitochondria)
   Genes: ECH1 or ECI1 or ECI2
   Evidence: PMID 10407780

14. HMR_3290, EC 4.2.1.17
   H2O + trans,cis-lauro-2,6-dienoyl-CoA -> (3S)-3-hydroxydodec-cis-6-enoyl-CoA  (mitochondria)
   Genes: HADHA and EHHADH and ECHS1
   Evidence: PMID 9920399, 10407780, 7923814, 9568246

15. HMR_3292, EC 1.1.1.35, 1.1.1.211
   (3S)-3-hydroxydodec-cis-6-enoyl-CoA + NAD+ -> 3-oxolaur-6-cis-enoyl-CoA + H+ + NADH  (mitochondria)
   Genes: HSD17B10 and HADHA and HADH

16. HMR_3293, EC 2.3.1.16, 1.1.1.211
   3-oxolaur-6-cis-enoyl-CoA + CoA -> 4-cis-decenoyl-CoA + acetyl-CoA  (mitochondria)
   Genes: HADHA and HADHB and ACAA2
   Evidence: PMID 7923814, 9920399, 10407780, 9568246

17. HMR_3294, EC 1.3.8.7, 1.3.8.8, 1.3.8.9, 1.3.99.-
   4-cis-decenoyl-CoA + FAD -> 2-trans-4-cis-decadienoyl-CoA + FADH2  (mitochondria)
   Genes: ACADVL or ACADM or ACAD9
   Evidence: PMID 8973539, 10407780, 11356167

18. 2, 4-Dienoyl Coenzyme A Reductase (NADPH) (HMR_3296), EC 1.3.1.34
   2-trans-4-cis-decadienoyl-CoA + NAD+ -> H+ + NADH + trans-3-decenoyl-CoA  (mitochondria)
   Genes: DECR1 or DECR2
   Evidence: PMID 7775433, 11356164

19. HMR_3298, EC 5.3.3.8
   (2E)-decenoyl-CoA <-> trans-3-decenoyl-CoA  (mitochondria)
   Genes: ECI1 or ECI2
   Evidence: PMID 11356164, 7775433

Genes: ACADVL, ACADM, ACAD9, HADHA, EHHADH, ECHS1, HSD17B10, HADH, HADHB, ACAA2, ECH1, ECI1, ECI2, DECR1, DECR2